One subsystem of B_fragilis (behzadk/ParaGEM), a genome-scale metabolic model of an organism or community that the file does not name: 13 reactions and 14 genes.
The model file names no subsystems; reactions are grouped by the subsystem or pathway that their identifiers have in BiGG, VMH, KEGG or MetaCyc, so a group may be only a fragment of its pathway.

- L-Aspartate + ATP ⇌ 4-Phospho-L-aspartate + ADP in the cytosol. Aspartate kinase (EC 2.7.2.4), encoded by CAH06312_1 or CAH08580_1.
- L-Aspartate 4-semialdehyde + Nicotinamide adenine dinucleotide phosphate + Phosphate ⇌ 4-Phospho-L-aspartate + H+ + Nicotinamide adenine dinucleotide phosphate - reduced in the cytosol. Aspartate-semialdehyde dehydrogenase (EC 1.2.1.11), encoded by CAH06152_1.
- L-Allo-threonine + Nicotinamide adenine dinucleotide phosphate ⇌ L-2-Amino-3-oxobutanoate + H+ + Nicotinamide adenine dinucleotide phosphate - reduced in the cytosol. L-allo-threonine dehydrogenase (EC 1.1.1.381), encoded by CAH07369_1.
- L-Homoserine + Nicotinamide adenine dinucleotide phosphate ⇌ L-Aspartate 4-semialdehyde + H+ + Nicotinamide adenine dinucleotide phosphate - reduced in the cytosol. Homoserine dehydrogenase (NADPH) (EC 1.1.1.3), encoded by CAH06312_1.
- L-Aspartate 4-semialdehyde + Pyruvate → 2,3-Dihydrodipicolinate + H+ + 2 H2O in the cytosol. Dihydrodipicolinate synthase, encoded by CAH08186_1 or CAH09540_1.
- 2,3-Dihydrodipicolinate + H+ + Nicotinamide adenine dinucleotide phosphate - reduced → Nicotinamide adenine dinucleotide phosphate + 2,3,4,5-Tetrahydrodipicolinate in the cytosol. Dihydrodipicolinate reductase (NADPH) (EC 1.3.1.26), encoded by CAH05925_1.
- H2O + Succinyl-CoA + 2,3,4,5-Tetrahydrodipicolinate → Coenzyme A + N-Succinyl-2-L-amino-6-oxoheptanedioate in the cytosol. Tetrahydrodipicolinate succinylase (EC 2.3.1.117), encoded by CAH06496_1 or CAH08382_1.
- 2-Oxoglutarate + N-Succinyl-LL-2,6-diaminoheptanedioate ⇌ L-Glutamate + N-Succinyl-2-L-amino-6-oxoheptanedioate in the cytosol. Succinyldiaminopimelate transaminase (EC 2.6.1.17), encoded by CAH09396_1.
- ATP + L-Homoserine → ADP + H+ + O-Phospho-L-homoserine in the cytosol. Homoserine kinase (EC 2.7.1.39), no gene assigned.
- H2O + O-Phospho-L-homoserine → Phosphate + L-Threonine in the cytosol. Threonine synthase (EC 4.2.3.1), encoded by CAH06314_1.
- H2O + N-Succinyl-LL-2,6-diaminoheptanedioate → LL-2,6-Diaminoheptanedioate + Succinate in the cytosol. Succinyl-diaminopimelate desuccinylase (EC 3.5.1.18), encoded by CAH06090_1.
- LL-2,6-Diaminoheptanedioate ⇌ Meso-2,6-Diaminoheptanedioate in the cytosol. Diaminopimelate epimerase (EC 5.1.1.7), encoded by CAH08364_1.
- Meso-2,6-Diaminoheptanedioate + H+ → CO2 + L-Lysine in the cytosol. Diaminopimelate decarboxylase (EC 4.1.1.20), encoded by CAH08579_1.

Genes: CAH06152_1, CAH06312_1, CAH08580_1, CAH07369_1, CAH08579_1, CAH08364_1, CAH05925_1, CAH08186_1, CAH09540_1, CAH06090_1, CAH09396_1, CAH06496_1, CAH08382_1, CAH06314_1

Subsystem: Threonine and Lysine Metabolism